One subsystem of Phenylobacterium-zucineum (paromita98/RECONSTRUCTION-OF-GENOME-SCALE-METABOLIC-MODEL), a genome-scale metabolic model of Phenylobacterium zucineum: 3 reactions and 1 gene.

reaction | equation | compartment | EC | gene rule | PMID
N,N-dimethylaniline,NADPH:oxygen oxidoreductase(N-oxide-forming) | H+ + O2 + NADPH + N,N-Dimethylaniline <-> H2O + NADP + N,N-Dimethylaniline N-oxide | cytosol | 1.14.13.8, 1.13.12.11 | NC_011144_1_835441_834233 | -
N,N,N-trimethylamine,NADPH:oxygen oxidoreductase (N-oxide-forming) | O2 + NADH + (CH3)3N -> H2O + NAD + (CH3)3NO | cytosol | 1.14.13.8, 1.13.12.11 | NC_011144_1_835441_834233 | -
tamoxifen,NADPH:oxygen oxidoreductase (N-oxide-forming) | O2 + NADPH + Tamoxifen <-> H2O + NADP + Tamoxifen N-oxide | cytosol | 1.14.13.8, 1.13.12.11 | NC_011144_1_835441_834233 | -

Subsystem: taurine biosynthesis II